FOLATE-SYN-GS1 in an organism or community that the file does not name
Subsystem of protein (wtscott31/megasphaera-mjr8396c-gem), a genome-scale metabolic model of an organism or community that the file does not name. It holds 21 reactions and 7 genes.

- H2O + GTP -> 2 H+ + Formate + 7,8-Dihydroneopterin 3'-triphosphate in the cytosol. GTP 7,8-8,9-dihydrolase (EC 3.5.4.16), encoded by WP_038444154.1.
- H2O + Formamidopyrimidine nucleoside triphosphate <-> H+ + Formate + 2,5-Diaminopyrimidine nucleoside triphosphate in the cytosol. formamidopyrimidine nucleoside triphosphate amidohydrolase (EC 3.5.4.16), encoded by WP_038444154.1.
- 2,5-Diaminopyrimidine nucleoside triphosphate <-> 2,5-Diamino-6-(5'-triphosphoryl-3',4'-trihydroxy-2'-oxopentyl)- amino-4-oxopyrimidine in the cytosol. 2,5-Diaminopyrimidine nucleoside triphosphate mutase (EC 3.5.4.16), encoded by WP_038444154.1.
- 2,5-Diamino-6-(5'-triphosphoryl-3',4'-trihydroxy-2'-oxopentyl)- amino-4-oxopyrimidine -> H2O + 7,8-Dihydroneopterin 3'-triphosphate in the cytosol. 2-Amino-4-hydroxy-6-(erythro-1,2,3-trihydroxypropyl) dihydropteridine triphosphate hydrolase (EC 3.5.4.16), encoded by WP_038444154.1.
- 3 H2O + 7,8-Dihydroneopterin 3'-triphosphate -> 3 Phosphate + 2 H+ + Dihydroneopterin in the cytosol. 2-Amino-4-hydroxy-6-(erythro-1,2,3-trihydroxypropyl) dihydropteridine triphosphate phosphohydrolase (alkaline optimum) (EC 3.1.3.2, 3.1.3.1), encoded by WP_034984477.1 or WP_034984718.1 or WP_038444132.1.
- Dihydroneopterin -> Glycolaldehyde + 6-hydroxymethyl dihydropterin in the cytosol. 2-amino-4-hydroxy-6-(D-erythro-1,2,3-trihydroxypropyl)-7,8-dihydropteridine glycolaldehyde-lyase (EC 4.1.2.25), no gene assigned.
- ABEE + 6-hydroxymethyl dihydropterin -> H2O + Dihydropteroate in the cytosol. 2-amino-4-hydroxy-6-hydroxymethyl-7,8-dihydropteridine:4-aminobenzoate 2-amino-4-hydroxydihydropteridine-6-methenyltransferase (EC 2.5.1.15), encoded by WP_003808269.1.
- ATP + L-Glutamate + Dihydropteroate -> Phosphate + H+ + ADP + Dihydrofolate in the cytosol. 7,8-dihydropteroate:L-glutamate ligase (ADP-forming) (EC 6.3.2.12), encoded by WP_080548140.1.
- NAD + Tetrahydrofolate <-> H+ + NADH + Dihydrofolate in the cytosol. 5,6,7,8-Tetrahydrofolate:NAD+ oxidoreductase (EC 1.5.1.3), encoded by WP_003808238.1.
- NADP + Tetrahydrofolate <-> H+ + NADPH + Dihydrofolate in the cytosol. 5,6,7,8-Tetrahydrofolate:NADP+ oxidoreductase (EC 1.5.1.3), encoded by WP_003808238.1.
- NAD + Dihydrofolate <-> H+ + NADH + Folate in the cytosol. Dihydrofolate:NAD+ oxidoreductase (EC 1.5.1.3), encoded by WP_003808238.1.
- H+ + NADPH + Folate -> NADP + Dihydrofolate in the cytosol. Dihydrofolate:NADP+ oxidoreductase (EC 1.5.1.3), encoded by WP_003808238.1.
- 2 H+ + 2 NADPH + Folate -> 2 NADP + Tetrahydrofolate in the cytosol. 5,6,7,8-tetrahydrofolate:NADP+ oxidoreductase (EC 1.5.1.3), encoded by WP_003808238.1.
- 2 H+ + 2 NADH + Folate -> 2 NAD + Tetrahydrofolate in the cytosol. 5,6,7,8-Tetrahydrofolate:NAD+ oxidoreductase (EC 1.5.1.3), encoded by WP_003808238.1.
- H2O + GTP -> H+ + Formamidopyrimidine nucleoside triphosphate in the cytosol. GTP 8,9-hydrolase (EC 3.5.4.16), encoded by WP_038444154.1.
- H2O + Glycerone-phosphate -> Phosphate + Glycerone in the cytosol. Glycerone phosphate phosphohydrolase (alkaline optimum) (EC 3.1.3.2, 3.1.3.1), encoded by WP_034984477.1 or WP_034984718.1 or WP_038444132.1.
- ATP + L-Glutamate + 10-Formyltetrahydrofolate -> Phosphate + H+ + ADP + 10-Formyl-THF-L-glutamate in the cytosol. 10-Formyltetrahydrofolate:L-glutamate ligase (ADP-forming) (EC 6.3.2.12), encoded by WP_080548140.1.
- H2O + Thiamine phosphate -> Phosphate + Thiamin in the cytosol. thiamin monophosphate phosphohydrolase (EC 3.1.3.2, 3.1.3.1), encoded by WP_034984477.1 or WP_034984718.1 or WP_038444132.1.
- H2O + 4-Nitrophenyl phosphate -> Phosphate + PNP in the cytosol. 4-Nitrophenyl phosphate phosphohydrolase (EC 3.1.3.2, 3.1.3.1), encoded by WP_034984477.1 or WP_034984718.1 or WP_038444132.1.
- ABEE + 2-Amino-4-hydroxy-6-hydroxymethyl-7-8-dihydropteridinediphosphate -> PPi + H+ + Dihydropteroate in the cytosol. 2-amino-4-hydroxy-6-hydroxymethyl-7,8-dihydropteridine-diphosphate:4-aminobenzoate 2-amino-4-hydroxydihydropteridine-6-methenyltransferase (EC 2.5.1.15), encoded by WP_003808269.1.
- H2O + ethylphosphate -> Phosphate + Ethanol in the cytosol. alkaline phosphatase (EC 3.1.3.2, 3.1.3.1), encoded by WP_034984477.1 or WP_034984718.1 or WP_038444132.1.

Genes: WP_038444154.1, WP_003808238.1, WP_034984477.1, WP_034984718.1, WP_038444132.1, WP_080548140.1, WP_003808269.1